One subsystem of Path2Models BMID000000141172, a genome-scale metabolic model of Bacillus cereus (strain AH187): 29 reactions and 43 genes.
The model assigns no subsystems; reactions are grouped by the KEGG pathway of their KEGG reaction, so a group may be only a fragment of its pathway. Arrows are two-way because the pipeline did not curate directions.

1. CDP-diacylglycerol:L-serine 3-phosphatidyltransferase, EC 2.7.8.8
   H(+) + CMP + 3-sn-phosphatidyl-L-serine ⇌ a CDP-diacylglycerol + L-serine  (intracellular)
   Genes: BCAH187_A1129 or BCAH187_A1575 or MetaCyc_GHXM_1537_MONOMER or MetaCyc_GHXM_1093_MONOMER

2. CTP:phosphatidate cytidyltransferase, EC 2.7.7.41
   H(+) + diphosphate(3-) + a CDP-diacylglycerol ⇌ H(+) + a 1,2-diacylglycerol-3-phosphate + CTP(3-)  (intracellular)
   Genes: BCAH187_A3869 or MetaCyc_GHXM_3813_MONOMER

3. acyl-CoA:1-acyl-sn-glycerol-3-phosphate 2-O-acyltransferase, EC 2.3.1.51
   a 1,2-diacylglycerol-3-phosphate + CoA ⇌ 1-acyl-sn-glycerol 3-phosphate + acyl-CoA  (intracellular)
   Genes: BCAH187_A0250 or BCAH187_A2352 or MetaCyc_GHXM_239_MONOMER or MetaCyc_GHXM_2305_MONOMER

4. acyl-CoA:sn-glycerol-3-phosphate 1-O-acyltransferase, EC 2.3.1.15
   CoA + 1-acyl-sn-glycerol 3-phosphate ⇌ acyl-CoA + sn-glycerol 3-phosphate(2-)  (intracellular)
   Genes: BCAH187_A3630 or BCAH187_A3901 or MetaCyc_GHXM_2515_MONOMER or MetaCyc_GHXM_3575_MONOMER or MetaCyc_GHXM_3844_MONOMER

5. Phosphatidylglycerol cholinephosphohydrolase, EC 3.1.4.3
   H2O + sn-glycerol 3-phosphate(2-) ⇌ H(+) + 1,2-diacyl-sn-glycerol + sn-glycerol 3-phosphate(2-)  (intracellular)
   Genes: BCAH187_A0804

6. ATP:1,2-diacylglycerol 3-phosphotransferase, EC 2.7.1.107
   H(+) + a 1,2-diacylglycerol-3-phosphate + ADP ⇌ ATP + 1,2-diacyl-sn-glycerol  (intracellular)
   Genes: BCAH187_A4435 or MetaCyc_GHXM_4368_MONOMER

7. Phosphatidylcholine cholinephosphohydrolase, EC 3.1.4.3
   H(+) + choline phosphate + 1,2-diacyl-sn-glycerol ⇌ a 1,2-diacyl-sn-glycero-3-phosphocholine + H2O  (intracellular)
   Genes: BCAH187_A0804 or MetaCyc_GHXM_777_MONOMER

8. Phosphatidylcholine 2-acylhydrolase, EC 3.1.1.4
   H(+) + fatty acid anion + 1-acylglycerophosphocholine ⇌ H(+) + a 1,2-diacyl-sn-glycero-3-phosphocholine + H2O  (intracellular)
   Genes: MetaCyc_GHXM_867_MONOMER or MetaCyc_GHXM_2042_MONOMER or MetaCyc_GHXM_3979_MONOMER

9. Phosphatidylcholine 1-acylhydrolase, EC 3.1.1.32
   H(+) + 2-acylglycerophosphocholine + fatty acid anion ⇌ H(+) + a 1,2-diacyl-sn-glycero-3-phosphocholine + H2O  (intracellular)

10. Phosphatidylcholine phosphatidohydrolase, EC 3.1.4.4
   H(+) + a 1,2-diacylglycerol-3-phosphate + choline ⇌ a 1,2-diacyl-sn-glycero-3-phosphocholine + H2O  (intracellular)

11. Phosphatidylethanolamine ethanolaminephosphohydrolase, EC 3.1.4.3
   H2O + sn-glycero-3-phosphoethanolamine zwitterion ⇌ phosphoethanolamine + 1,2-diacyl-sn-glycerol  (intracellular)
   Genes: BCAH187_A0804

12. 1,2-diacyl-sn-glycerol 3-phosphate phosphohydrolase, EC 3.1.3.4, 3.1.3.81
   1,2-diacyl-sn-glycerol + phosphate ⇌ a 1,2-diacylglycerol-3-phosphate + H2O  (intracellular)
   Genes: BCAH187_A4435

13. CTP:1,2-diacyl-sn-glycerol 3-phosphotransferase, EC 2.7.1.174
   H(+) + a 1,2-diacylglycerol-3-phosphate + CDP ⇌ 1,2-diacyl-sn-glycerol + CTP(3-)  (intracellular)
   Genes: BCAH187_A4435

14. CTP:sn-glycerol-3-phosphate cytidylyltransferase, EC 2.7.7.39
   H(+) + diphosphate(3-) + CDP-glycerol(2-) ⇌ H(+) + CTP(3-) + sn-glycerol 3-phosphate(2-)  (intracellular)

15. sn-Glycero-3-phosphoethanolamine glycerophosphohydrolase, EC 3.1.4.2, 3.1.4.46
   H2O + sn-glycero-3-phosphoethanolamine zwitterion ⇌ H(+) + ethanolamine + sn-glycerol 3-phosphate(2-)  (intracellular)
   Genes: BCAH187_A0718 or BCAH187_A2733 or BCAH187_A3525 or BCAH187_A4299 or BCAH187_A5552

16. L-1-phosphatidylethanolamine:L-serine phosphatidyltransferase, EC 2.7.8.29
   ethanolamine + 3-sn-phosphatidyl-L-serine ⇌ sn-glycero-3-phosphoethanolamine zwitterion + L-serine  (intracellular)
   Genes: BCAH187_A4471

17. 1-Acyl-sn-glycero-3-phosphoethanolamine aldehydohydrolase, EC 3.1.1.5
   H2O + 1-acyl-sn-glycero-3-phosphoethanolamine ⇌ H(+) + sn-glycero-3-phosphoethanolamine zwitterion + fatty acid anion  (intracellular)
   Genes: BCAH187_A4895

18. L-2-Lysophosphatidylethanolamine aldehydohydrolase, EC 3.1.1.5
   H2O + 2-acyl-sn-glycero-3-phosphoethanolamine ⇌ sn-glycero-3-phosphoethanolamine zwitterion + fatty acid anion  (intracellular)
   Genes: BCAH187_A4895

19. R02744, EC 3.1.1.5
   H2O + 2-acylglycerophosphocholine ⇌ H(+) + L-alpha-glycerophosphocholine + fatty acid anion  (intracellular)
   Genes: BCAH187_A4895

20. 1-Acyl-sn-glycero-3-phosphocholine acylhydrolase, EC 3.1.1.4, 3.1.1.5
   H2O + 1-acylglycerophosphocholine ⇌ L-alpha-glycerophosphocholine + fatty acid anion  (intracellular)
   Genes: BCAH187_A4895

21. sn-Glycero-3-phosphocholine glycerophosphohydrolase, EC 3.1.4.2, 3.1.4.46
   H2O + L-alpha-glycerophosphocholine ⇌ H(+) + sn-glycerol 3-phosphate(2-) + choline  (intracellular)
   Genes: BCAH187_A0718 or BCAH187_A2733 or BCAH187_A3525 or BCAH187_A4299 or BCAH187_A5552

22. sn-Glycerol-3-phosphate:NAD+ 2-oxidoreductase, EC 1.1.1.261, 1.1.1.8, 1.1.1.94
   H(+) + NADH(2-) + glycerone phosphate ⇌ sn-glycerol 3-phosphate(2-) + NAD(+)  (intracellular)
   Genes: BCAH187_A1668

23. sn-Glycerol-3-phosphate:NADP+ 2-oxidoreductase, EC 1.1.1.261, 1.1.1.94
   H(+) + NADPH + glycerone phosphate ⇌ NADP(+) + sn-glycerol 3-phosphate(2-)  (intracellular)
   Genes: BCAH187_A1668 or MetaCyc_GHXM_1626_MONOMER

24. sn-Glycerol-3-phosphate:(acceptor) 2-oxidoreductase, EC 1.1.5.3, 1.1.99.5
   H(+) + sn-glycerol 3-phosphate(2-) + FAD ⇌ H(+) + FADH2 + glycerone phosphate  (intracellular)
   Genes: BCAH187_A1196

25. CDP-diacylglycerol:sn-glycerol-3-phosphate 3-phosphatidyltransferase, EC 2.7.8.5
   H(+) + CMP + 3-(3-sn-phosphatidyl)-sn-glycerol 1-phosphate ⇌ a CDP-diacylglycerol + sn-glycerol 3-phosphate(2-)  (intracellular)
   Genes: BCAH187_A3829 or MetaCyc_GHXM_3774_MONOMER

26. CDP-diacylglycerol:phosphatidylglycerol 3-phosphatidyltransferase, EC 2.7.8.-, 2.7.8.5
   H(+) + CMP + a cardiolipin ⇌ a CDP-diacylglycerol + sn-glycerol 3-phosphate(2-)  (intracellular)
   Genes: BCAH187_A0754 or BCAH187_A1350 or BCAH187_A1918 or BCAH187_A2155 or BCAH187_A5524 or MetaCyc_GHXM_5772_MONOMER or MetaCyc_GHXM_727_MONOMER or MetaCyc_GHXM_1314_MONOMER

27. R07390, EC 2.7.8.-
   alditol + a cardiolipin ⇌ 2 sn-glycerol 3-phosphate(2-)  (intracellular)
   Genes: BCAH187_A0754 or BCAH187_A1350 or BCAH187_A1918 or BCAH187_A2155 or BCAH187_A5524 or MetaCyc_GHXM_5772_MONOMER or MetaCyc_GHXM_727_MONOMER or MetaCyc_GHXM_1314_MONOMER

28. Phosphatidylglycerophosphate phosphohydrolase, EC 3.1.3.27
   H2O + 3-(3-sn-phosphatidyl)-sn-glycerol 1-phosphate ⇌ sn-glycerol 3-phosphate(2-) + phosphate  (intracellular)

29. Phsophatidyl-L-serine carboxy-lyase, EC 4.1.1.65
   H(+) + 3-sn-phosphatidyl-L-serine ⇌ CO(2) + sn-glycero-3-phosphoethanolamine zwitterion  (intracellular)
   Genes: BCAH187_A4471 or MetaCyc_GHXM_4404_MONOMER

Genes: BCAH187_A1129, BCAH187_A1575, MetaCyc_GHXM_1537_MONOMER, MetaCyc_GHXM_1093_MONOMER, BCAH187_A0250, BCAH187_A2352, MetaCyc_GHXM_239_MONOMER, MetaCyc_GHXM_2305_MONOMER, BCAH187_A3630, BCAH187_A3901, MetaCyc_GHXM_2515_MONOMER, MetaCyc_GHXM_3575_MONOMER, MetaCyc_GHXM_3844_MONOMER, BCAH187_A4435, MetaCyc_GHXM_4368_MONOMER, BCAH187_A0804, MetaCyc_GHXM_777_MONOMER, BCAH187_A0718, BCAH187_A2733, BCAH187_A3525, BCAH187_A4299, BCAH187_A5552, BCAH187_A1668, MetaCyc_GHXM_1626_MONOMER, BCAH187_A1196, BCAH187_A4895, BCAH187_A3869, MetaCyc_GHXM_3813_MONOMER, BCAH187_A4471, MetaCyc_GHXM_4404_MONOMER, BCAH187_A3829, MetaCyc_GHXM_3774_MONOMER, BCAH187_A0754, BCAH187_A1350, BCAH187_A1918, BCAH187_A2155, BCAH187_A5524, MetaCyc_GHXM_5772_MONOMER, MetaCyc_GHXM_727_MONOMER, MetaCyc_GHXM_1314_MONOMER, MetaCyc_GHXM_867_MONOMER, MetaCyc_GHXM_2042_MONOMER, MetaCyc_GHXM_3979_MONOMER

Subsystem: Glycerophospholipid metabolism